Glycolysis/Gluconeogenesis in an organism or community that the file does not name
Subsystem of iJL208 with inactive CHTNDAe (jclachance/iJL208), a genome-scale metabolic model of an organism or community that the file does not name. It holds 12 reactions and 15 genes.

1. dihydroxyacetone kinase (DHAK), EC 2.7.1.29
   ATP + Dihydroxyacetone → ADP + Dihydroxyacetone phosphate + H+  (cytosol)
   Genes: Mfl229 Closed in the default model.

2. fructose-bisphosphate aldolase (FBA), EC 4.1.2.13
   D-Fructose 1,6-bisphosphate ⇌ Dihydroxyacetone phosphate + Glyceraldehyde 3-phosphate  (cytosol)
   Genes: Mfl644

3. triose-phosphate isomerase (TPI), EC 5.3.1.1
   Dihydroxyacetone phosphate ⇌ Glyceraldehyde 3-phosphate  (cytosol)
   Genes: tpiA [Mfl504]

4. glyceraldehyde-3-phosphate dehydrogenase (GAPD), EC 1.2.1.12, 1.2.1.59
   Glyceraldehyde 3-phosphate + NAD+ + Phosphate ⇌ 3-Phospho-D-glyceroyl phosphate + H+ + NADH  (cytosol)
   Genes: Mfl578

5. phosphoglycerate kinase (PGK), EC 2.7.2.3
   3-Phospho-D-glycerate + ATP ⇌ 3-Phospho-D-glyceroyl phosphate + ADP  (cytosol)
   Genes: pgk [Mfl577]

6. glyceraldehyde-3-phosphate dehydrogenase (NADP) (GAPDy)
   Glyceraldehyde 3-phosphate + H2O + NADP+ ⇌ 3-Phospho-D-glycerate + 2 H+ + NADPH  (cytosol)
   Genes: putA [Mfl259]

7. phosphoglycerate mutase (PGM), EC 5.4.2.1, 5.4.2.11, 5.4.2.12
   D-Glycerate 2-phosphate ⇌ 3-Phospho-D-glycerate  (cytosol)
   Genes: Mfl502

8. enolase (ENO), EC 4.2.1.11
   D-Glycerate 2-phosphate ⇌ H2O + Phosphoenolpyruvate  (cytosol)
   Genes: eno [Mfl468]

9. hexokinase (D-glucose:ATP) (HEX1), EC 2.7.1.1, 2.7.1.2
   ATP + D-Glucose → ADP + D-Glucose 6-phosphate + H+  (cytosol)
   Genes: Mfl497

10. glucose-6-phosphate isomerase (PGI), EC 5.3.1.9
   D-Glucose 6-phosphate ⇌ D-Fructose 6-phosphate  (cytosol)
   Genes: pgi [Mfl254]

11. phosphofructokinase (PFK), EC 2.7.1.11
   ATP + D-Fructose 6-phosphate → ADP + D-Fructose 1,6-bisphosphate + H+  (cytosol)
   Genes: pfkA [Mfl174]

12. pyruvate dehydrogenase (PDH), EC 1.2.1, 1.2.1.51, 1.2.4.1
   CoA + NAD+ + Pyruvate → Acetyl-CoA + CO2 + NADH  (cytosol)
   Genes: Mfl041 and Mfl042 and (Mfl039 and Mfl040)